L-citrulline biosynthesis in Diaphorobacter nitroreducens
Subsystem of Diaphorobacter-nitroreducens (paromita98/RECONSTRUCTION-OF-GENOME-SCALE-METABOLIC-MODEL), a genome-scale metabolic model of Diaphorobacter nitroreducens. It holds 12 reactions and 7 genes.

- H2O + L-Glutamine → NH3 + L-Glutamate in the cytosol. L-Glutamine amidohydrolase (EC 3.5.1.38, 3.5.1.2), no gene assigned. KEGG R00256; MetaNetX MNXR100030.
- ATP + L-Glutamate ⇌ ADP + L-Glutamyl 5-phosphate in the cytosol. ATP:L-glutamate 5-phosphotransferase (EC 2.7.2.11), encoded by NZ_CP016278_1_2371901_2370780. KEGG R00239; MetaNetX MNXR100277.
- H+ + NADPH + L-Glutamyl 5-phosphate → Phosphate + NADP + L-Glutamate5-semialdehyde in the cytosol. L-glutamate-5-semialdehyde:NADP+ 5-oxidoreductase (phosphorylating) (EC 1.2.1.41), encoded by NZ_CP016278_1_3542971_3544248. KEGG R03313; MetaNetX MNXR99896.
- 2-Oxoglutarate + Ornithine ⇌ L-Glutamate + L-Glutamate5-semialdehyde in the cytosol. L-Ornithine:2-oxo-acid aminotransferase (EC 2.6.1.13), no gene assigned. KEGG R00667; MetaNetX MNXR102220.
- L-Glutamate5-semialdehyde → H2O + H+ + 1-Pyrroline-5-carboxylate in the cytosol. L-glutamate 5-semialdehyde dehydratase (spontaneous), no gene assigned. KEGG R03314; MetaNetX MNXR99897.
- H2O + L-Arginine → Ornithine + Urea in the cytosol. L-Arginine amidinohydrolase (EC 3.5.3.1), encoded by NZ_CP016278_1_2981766_2982689. KEGG R00551; MetaNetX MNXR95945.
- 2-Oxoglutarate + Ornithine → H2O + H+ + L-Glutamate + 3,4-Dihydro-2H-Pyrrole-2-carboxylate in the cytosol. L-ornithine:2-oxoglutarate aminotransferase (EC 2.6.1.13), no gene assigned. KEGG R00668; MetaNetX MNXR106635.
- Carbamoylphosphate + Ornithine → Phosphate + H+ + Citrulline in the cytosol. Carbamoyl-phosphate:L-ornithine carbamoyltransferase (EC 2.1.3.3), no gene assigned. KEGG R01398; MetaNetX MNXR102137.
- H2O + D-Glutamine → NH3 + D-Glutamate in the cytosol. D-Glutamine amidohydrolase (EC 3.5.1.38, 3.5.1.2), no gene assigned. KEGG R01579; MetaNetX MNXR107063.
- NADPH + L-Glutamyl 1-phosphate → Phosphate + NADP + L-Glutamate1-semialdehyde in the cytosol. (S)-4-Amino-5-oxopentanoate:NADP+ 5-oxidoreductase (EC 1.2.1.41), encoded by NZ_CP016278_1_3542971_3544248.
- 2 H+ + NADH + 4-Hydroxy-L-glutamate ⇌ H2O + NAD + L-4-Hydroxyglutamatesemialdehyde in the cytosol. L-erythro-4-Hydroxyglutamate:NAD+ oxidoreductase (EC 1.5.5.2), encoded by NZ_CP016278_1_1509494_1513123 or NZ_CP016278_1_2094770_2096209 or NZ_CP016278_1_2209637_2208204 or NZ_CP016278_1_747386_745956.
- L-Proline + Ubiquinone-8 → H+ + 1-Pyrroline-5-carboxylate + Ubiquinol-8 in the cytosol. proline oxidase (EC 1.5.5.2), encoded by NZ_CP016278_1_1509494_1513123.

Genes: NZ_CP016278_1_2371901_2370780, NZ_CP016278_1_2981766_2982689, NZ_CP016278_1_3542971_3544248, NZ_CP016278_1_1509494_1513123, NZ_CP016278_1_2094770_2096209, NZ_CP016278_1_2209637_2208204, NZ_CP016278_1_747386_745956